One subsystem of 1357_or_mb1_mdr_rdr_dp_mb2_lib_bz_fix (JorgeAEP/JorgeEspejel_MasterThesis), a genome-scale metabolic model of an organism or community that the file does not name: 10 reactions and 8 genes.
The model file names no subsystems; reactions are grouped by the subsystem or pathway that their identifiers have in BiGG, VMH, KEGG or MetaCyc, so a group may be only a fragment of its pathway.

1. Acetyl CoA C acyltransferase  decanoyl CoA, EC 2.3.1.16
   Acetyl-CoA + Decanoyl CoA <=> 3-Oxododecanoyl-CoA + CoA  (cytosol)
   Genes: DGOLGJ_02167

2. Acetyl CoA C acyltransferase  dodecanoyl CoA
   Acetyl-CoA + Dodecanoyl CoA n C120CoA <=> 3-Oxotetradecanoyl-CoA + CoA  (cytosol)
   Genes: DGOLGJ_02167

3. Acyl CoA dehydrogenase  2 methylbutnoyl CoA, EC 1.3.99.2
   2 2-Methylbutanoyl-CoA + O2 => 2 Trans-2-Methylbut-2-enoyl-CoA + 2 H2O  (cytosol)
   Genes: DGOLGJ_00041 or DGOLGJ_01863 or DGOLGJ_03811

4. Acyl CoA dehydrogenase  decanoyl CoA, EC 1.3.99.3
   Decanoyl CoA + NAD+ <=> Trans-Dec-2-enoyl-CoA + H+ + NADH  (cytosol)
   Genes: DGOLGJ_00041

5. Acyl CoA dehydrogenase  dodecanoyl CoA
   Dodecanoyl CoA n C120CoA + NAD+ <=> H+ + NADH + Trans Dodec 2 enoyl CoA  (cytosol)
   Genes: DGOLGJ_00041

6. 3 hydroxyacyl CoA dehydratase  3 hydroxydodecanoyl CoA, EC 4.2.1.17, 4.2.1.74
   (S)-3-Hydroxydodecanoyl-CoA <=> H2O + Trans Dodec 2 enoyl CoA  (cytosol)
   Genes: DGOLGJ_04862 or DGOLGJ_05025

7. Acyl-CoA dehydrogenase (hexadecanoyl-CoA)
   NAD+ + Palmitoyl-CoA (n-C16:0CoA) <=> H+ + Trans-Hexadec-2-enoyl-CoA + NADH  (cytosol)
   Genes: DGOLGJ_00041

8. 3 hydroxyacyl CoA dehydrogenase  acetoacetyl CoA, EC 1.1.1.35
   Acetoacetyl-CoA + H+ + NADH <=> S 3 Hydroxybutyryl CoA + NAD+  (cytosol)
   Genes: DGOLGJ_05058

9. 3 hydroxyacyl CoA dehydratase  3 hydroxybutanoyl CoA, EC 4.2.1.150, 4.2.1.17, 4.2.1.55
   S 3 Hydroxybutyryl CoA <=> Crotonoyl-CoA + H2O  (cytosol)
   Genes: DGOLGJ_04862 or DGOLGJ_05025

10. B-ketoacyl synthetase (n-C14:0), EC 2.3.1.41
   Acetyl-CoA + 17 H+ + 6 Malonyl CoA + 12 NADPH => 6 CO2 + 7 CoA + 5 H2O + 12 NADP+ + Tetradecanoate (n-C14:0)  (cytosol)
   Genes: DGOLGJ_01468

Genes: DGOLGJ_02167, DGOLGJ_00041, DGOLGJ_01863, DGOLGJ_03811, DGOLGJ_04862, DGOLGJ_05025, DGOLGJ_05058, DGOLGJ_01468

Subsystem: Lipids